Pathway: Biosynthesis of amino acids - Providencia zhijiangensis
KEGG pathway pzj01230
Organism: Providencia zhijiangensis (Prokaryotes > Bacteria > Enterobacteria > Providencia)
The steps and any description are KEGG's general ones. This genome's genes are matched to them by orthology.
Only part of this genome's gene assignments is listed here.
Class: Pathway map

This map presents a modular architecture of the biosynthesis pathways of twenty amino acids, which may be viewed as consisting of the core part and its extensions. The core part is the KEGG module for conversion of three-carbon compounds from glyceraldehyde-3P to pyruvate, together with the pathways around serine and glycine. This KEGG module is the most conserved one in the KEGG MODULE database and is found in almost all the completely sequenced genomes. The extensions are the pathways containing the reaction modules RM001, RM033, RM032, and RM002 for biosynthesis of branched-chain amino acids (left) and basic amino acids (bottom), and the pathways for biosynthesis of histidine and aromatic amino acids (top right). It is interesting to note that the so-called essential amino acids that cannot be synthesized in human and other organisms generally appear in these extensions. Furthermore, the bottom extension of basic amino acids appears to be most divergent containing multiple pathways for lysine biosynthesis and multiple gene sets for arginine biosynthesis.

Lysine biosynthesis, succinyl-DAP pathway, aspartate => lysine (module M00016, complete in this genome):
1) L-Aspartate => 4-Phospho-L-aspartate. ATP + L-Aspartate <=> ADP + 4-Phospho-L-aspartate (R00480, EC 2.7.2.4). Catalysed by aspartate kinase: lysC (QS795_001775); bifunctional aspartokinase / homoserine dehydrogenase 1: thrA (QS795_002820).
2) 4-Phospho-L-aspartate => L-Aspartate 4-semialdehyde. L-Aspartate 4-semialdehyde + Orthophosphate + NADP+ <=> 4-Phospho-L-aspartate + NADPH + H+ (R02291, EC 1.2.1.11). Catalysed by aspartate-semialdehyde dehydrogenase: asd (QS795_000030).
3) L-Aspartate 4-semialdehyde => (2S,4S)-4-Hydroxy-2,3,4,5-tetrahydrodipicolinate. L-Aspartate 4-semialdehyde + Pyruvate <=> (2S,4S)-4-Hydroxy-2,3,4,5-tetrahydrodipicolinate + H2O (R10147, EC 4.3.3.7). Catalysed by 4-hydroxy-tetrahydrodipicolinate synthase: dapA (QS795_007595), dapA (QS795_009585).
4) (2S,4S)-4-Hydroxy-2,3,4,5-tetrahydrodipicolinate => 2,3,4,5-Tetrahydrodipicolinate. 2,3,4,5-Tetrahydrodipicolinate + NAD+ + H2O <=> (2S,4S)-4-Hydroxy-2,3,4,5-tetrahydrodipicolinate + NADH + H+ (R04198, EC 1.17.1.8). Catalysed by 4-hydroxy-tetrahydrodipicolinate reductase: dapB (QS795_002930). Alternatively: 2,3,4,5-Tetrahydrodipicolinate + NADP+ + H2O <=> (2S,4S)-4-Hydroxy-2,3,4,5-tetrahydrodipicolinate + NADPH + H+ (R04199, EC 1.17.1.8). Catalysed by 4-hydroxy-tetrahydrodipicolinate reductase: dapB.
5) 2,3,4,5-Tetrahydrodipicolinate => N-Succinyl-2-L-amino-6-oxoheptanedioate. Succinyl-CoA + 2,3,4,5-Tetrahydrodipicolinate + H2O <=> CoA + N-Succinyl-2-L-amino-6-oxoheptanedioate (R04365, EC 2.3.1.117). Catalysed by 2,3,4,5-tetrahydropyridine-2,6-dicarboxylate N-succinyltransferase: dapD (QS795_013725).
6) N-Succinyl-2-L-amino-6-oxoheptanedioate => N-Succinyl-LL-2,6-diaminoheptanedioate. Reaction R04475.
7) N-Succinyl-LL-2,6-diaminoheptanedioate => LL-2,6-Diaminoheptanedioate. N-Succinyl-LL-2,6-diaminoheptanedioate + H2O <=> Succinate + LL-2,6-Diaminoheptanedioate (R02734, EC 3.5.1.18). Catalysed by succinyl-diaminopimelate desuccinylase: dapE (QS795_009515).
8) LL-2,6-Diaminoheptanedioate <=> meso-2,6-Diaminoheptanedioate (R02735, EC 5.1.1.7). Catalysed by diaminopimelate epimerase: dapF (QS795_016250).
9) meso-2,6-Diaminoheptanedioate => L-Lysine. meso-2,6-Diaminoheptanedioate <=> L-Lysine + CO2 (R00451, EC 4.1.1.20). Catalysed by diaminopimelate decarboxylase: lysA (QS795_003985).

Methionine biosynthesis, aspartate => homoserine => methionine (module M00017, complete in this genome):
1) L-Aspartate => 4-Phospho-L-aspartate. Reaction R00480 (lysC, thrA), as in step 1 of module M00016.
2) 4-Phospho-L-aspartate => L-Aspartate 4-semialdehyde. Reaction R02291 (asd), as in step 2 of module M00016.
3) L-Aspartate 4-semialdehyde => L-Homoserine. L-Homoserine + NAD+ <=> L-Aspartate 4-semialdehyde + NADH + H+ (R01773, EC 1.1.1.3). Catalysed by bifunctional aspartokinase / homoserine dehydrogenase 1: thrA. Alternatively: L-Homoserine + NADP+ <=> L-Aspartate 4-semialdehyde + NADPH + H+ (R01775, EC 1.1.1.3). Catalysed by bifunctional aspartokinase / homoserine dehydrogenase 1: thrA.
4) L-Homoserine => O-Succinyl-L-homoserine. Succinyl-CoA + L-Homoserine <=> CoA + O-Succinyl-L-homoserine (R01777, EC 2.3.1.46). Catalysed by homoserine O-succinyltransferase/O-acetyltransferase: metA (QS795_001705).
5) O-Succinyl-L-homoserine => L-Cystathionine. O-Succinyl-L-homoserine + L-Cysteine <=> L-Cystathionine + Succinate (R03260, EC 2.5.1.48). Catalysed by cystathionine gamma-synthase: metB (QS795_016865).
6) From the product of step 3: L-Homoserine => O-Phospho-L-homoserine. ATP + L-Homoserine <=> ADP + O-Phospho-L-homoserine (R01771, EC 2.7.1.39). Catalysed by homoserine kinase: thrB (QS795_002825).
7) O-Phospho-L-homoserine => L-Cystathionine. Reaction R13363.
8) L-Cystathionine => L-Homocysteine. L-Cystathionine + H2O <=> L-Homocysteine + Ammonia + Pyruvate (R01286, EC 4.4.1.13). Catalysed by cysteine-S-conjugate beta-lyase: metC (QS795_002960).
9) L-Homocysteine => L-Methionine. 5-Methyltetrahydrofolate + L-Homocysteine <=> Tetrahydrofolate + L-Methionine (R00946, EC 2.1.1.13). Catalysed by 5-methyltetrahydrofolate--homocysteine methyltransferase: metH (QS795_001755).

Valine/isoleucine biosynthesis, pyruvate => valine / 2-oxobutanoate => isoleucine (module M00019, complete in this genome):
1) Pyruvate => (S)-2-Acetolactate. (S)-2-Acetolactate + CO2 <=> 2 Pyruvate (R00226, EC 2.2.1.6). Catalysed by acetolactate synthase I/II/III large subunit: ilvB (QS795_002315), ilvI (QS795_012440), ilvG (QS795_016435); acetolactate synthase I/III small subunit: ilvN (QS795_002320), ilvN (QS795_012435); acetolactate synthase II small subunit: ilvM (QS795_016430).
2) (S)-2-Acetolactate <=> 3-Hydroxy-3-methyl-2-oxobutanoic acid (R05071, EC 1.1.1.86). Catalysed by ketol-acid reductoisomerase: ilvC (QS795_016405).
3) 3-Hydroxy-3-methyl-2-oxobutanoic acid => (R)-2,3-Dihydroxy-3-methylbutanoate. (R)-2,3-Dihydroxy-3-methylbutanoate + NADP+ <=> 3-Hydroxy-3-methyl-2-oxobutanoic acid + NADPH + H+ (R04440, EC 1.1.1.86). Catalysed by ketol-acid reductoisomerase: ilvC.
  Alternative to steps 2-3: (S)-2-Acetolactate => (R)-2,3-Dihydroxy-3-methylbutanoate. (R)-2,3-Dihydroxy-3-methylbutanoate + NADP+ <=> (S)-2-Acetolactate + NADPH + H+ (R04439, EC 1.1.1.86). Catalysed by ketol-acid reductoisomerase: ilvC.
4) (R)-2,3-Dihydroxy-3-methylbutanoate => 3-Methyl-2-oxobutanoic acid. (R)-2,3-Dihydroxy-3-methylbutanoate <=> 3-Methyl-2-oxobutanoic acid + H2O (R04441, EC 4.2.1.9). Catalysed by dihydroxy-acid dehydratase: ilvD (QS795_016420).
5) 3-Methyl-2-oxobutanoic acid <=> L-Valine. Reaction R01214.
6) New starting compound: 2-Oxobutanoate => (S)-2-Aceto-2-hydroxybutanoate. Pyruvate + 2-Oxobutanoate <=> (S)-2-Aceto-2-hydroxybutanoate + CO2 (R08648, EC 2.2.1.6). Catalysed by acetolactate synthase I/II/III large subunit: ilvB, ilvI, ilvG; acetolactate synthase I/III small subunit: ilvN; acetolactate synthase II small subunit: ilvM.
7) (S)-2-Aceto-2-hydroxybutanoate <=> (R)-3-Hydroxy-3-methyl-2-oxopentanoate (R05069, EC 1.1.1.86). Catalysed by ketol-acid reductoisomerase: ilvC.
8) (R)-3-Hydroxy-3-methyl-2-oxopentanoate => (R)-2,3-Dihydroxy-3-methylpentanoate. (R)-2,3-Dihydroxy-3-methylpentanoate + NADP+ <=> (R)-3-Hydroxy-3-methyl-2-oxopentanoate + NADPH + H+ (R05068, EC 1.1.1.86). Catalysed by ketol-acid reductoisomerase: ilvC.
9) (R)-2,3-Dihydroxy-3-methylpentanoate => (S)-3-Methyl-2-oxopentanoic acid. (R)-2,3-Dihydroxy-3-methylpentanoate <=> (S)-3-Methyl-2-oxopentanoic acid + H2O (R05070, EC 4.2.1.9). Catalysed by dihydroxy-acid dehydratase: ilvD.
10) (S)-3-Methyl-2-oxopentanoic acid <=> L-Isoleucine. Reaction R02199.

Histidine biosynthesis, PRPP => histidine (module M00026, complete in this genome):
1) 5-Phospho-alpha-D-ribose 1-diphosphate => 1-(5-Phospho-D-ribosyl)-ATP. 1-(5-Phospho-D-ribosyl)-ATP + Diphosphate <=> ATP + 5-Phospho-alpha-D-ribose 1-diphosphate (R01071, EC 2.4.2.17). Catalysed by ATP phosphoribosyltransferase: hisG (QS795_005205).
2) 1-(5-Phospho-D-ribosyl)-ATP => Phosphoribosyl-AMP. 1-(5-Phospho-D-ribosyl)-ATP + H2O <=> Phosphoribosyl-AMP + Diphosphate (R04035, EC 3.6.1.31). Catalysed by phosphoribosyl-AMP cyclohydrolase / phosphoribosyl-ATP pyrophosphohydrolase: hisIE (QS795_005170).
3) Phosphoribosyl-AMP => 5-(5-Phospho-D-ribosylaminoformimino)-1-(5-phosphoribosyl)-imidazole-4-carboxamide. Phosphoribosyl-AMP + H2O <=> 5-(5-Phospho-D-ribosylaminoformimino)-1-(5-phosphoribosyl)-imidazole-4-carboxamide (R04037, EC 3.5.4.19). Catalysed by phosphoribosyl-AMP cyclohydrolase / phosphoribosyl-ATP pyrophosphohydrolase: hisIE.
4) 5-(5-Phospho-D-ribosylaminoformimino)-1-(5-phosphoribosyl)-imidazole-4-carboxamide <=> N-(5'-Phospho-D-1'-ribulosylformimino)-5-amino-1-(5''-phospho-D-ribosyl)-4-imidazolecarboxamide (R04640, EC 5.3.1.16). Catalysed by phosphoribosylformimino-5-aminoimidazole carboxamide ribotide isomerase: hisA (QS795_005180).
5) N-(5'-Phospho-D-1'-ribulosylformimino)-5-amino-1-(5''-phospho-D-ribosyl)-4-imidazolecarboxamide => D-erythro-1-(Imidazol-4-yl)glycerol 3-phosphate. N-(5'-Phospho-D-1'-ribulosylformimino)-5-amino-1-(5''-phospho-D-ribosyl)-4-imidazolecarboxamide + L-Glutamine <=> D-erythro-1-(Imidazol-4-yl)glycerol 3-phosphate + 1-(5'-Phosphoribosyl)-5-amino-4-imidazolecarboxamide + L-Glutamate (R04558, EC 4.3.2.10). Catalysed by imidazole glycerol-phosphate synthase subunit HisF: hisF (QS795_005175); imidazole glycerol-phosphate synthase subunit HisH: hisH (QS795_005185).
6) D-erythro-1-(Imidazol-4-yl)glycerol 3-phosphate => 3-(Imidazol-4-yl)-2-oxopropyl phosphate. D-erythro-1-(Imidazol-4-yl)glycerol 3-phosphate <=> 3-(Imidazol-4-yl)-2-oxopropyl phosphate + H2O (R03457, EC 4.2.1.19). Catalysed by imidazoleglycerol-phosphate dehydratase / histidinol-phosphatase: hisB (QS795_005190).
7) 3-(Imidazol-4-yl)-2-oxopropyl phosphate => L-Histidinol phosphate. Reaction R03243.
8) L-Histidinol phosphate => L-Histidinol. L-Histidinol phosphate + H2O <=> L-Histidinol + Orthophosphate (R03013, EC 3.1.3.15). Catalysed by imidazoleglycerol-phosphate dehydratase / histidinol-phosphatase: hisB.
9) L-Histidinol => L-Histidinal. L-Histidinol + NAD+ <=> L-Histidinal + NADH + H+ (R03012, EC 1.1.1.23). Catalysed by histidinol dehydrogenase: hisD (QS795_005200).
10) L-Histidinal => L-Histidine. L-Histidinal + H2O + NAD+ <=> L-Histidine + NADH + H+ (R01163, EC 1.1.1.23). Catalysed by histidinol dehydrogenase: hisD.

Shikimate pathway, phosphoenolpyruvate + erythrose-4P => chorismate (module M00022, complete in this genome):
1) Phosphoenolpyruvate + D-Erythrose 4-phosphate => 2-Dehydro-3-deoxy-D-arabino-heptonate 7-phosphate. Reaction R01826.
2) 2-Dehydro-3-deoxy-D-arabino-heptonate 7-phosphate => 3-Dehydroquinate. 2-Dehydro-3-deoxy-D-arabino-heptonate 7-phosphate <=> 3-Dehydroquinate + Orthophosphate (R03083, EC 4.2.3.4). Catalysed by 3-dehydroquinate synthase: aroB (QS795_000365).
3) 3-Dehydroquinate => 3-Dehydroshikimate. 3-Dehydroquinate <=> 3-Dehydroshikimate + H2O (R03084, EC 4.2.1.10). Catalysed by 3-dehydroquinate dehydratase II: aroQ (QS795_014635).
4) 3-Dehydroshikimate => Shikimate. Shikimate + NADP+ <=> 3-Dehydroshikimate + NADPH + H+ (R02413, EC 1.1.1.25). Catalysed by shikimate dehydrogenase: aroE (QS795_016500).
5) Shikimate => Shikimate 3-phosphate. ATP + Shikimate <=> ADP + Shikimate 3-phosphate (R02412, EC 2.7.1.71). Catalysed by shikimate kinase: aroK (QS795_000370), aroL (QS795_004095).
6) Shikimate 3-phosphate => 5-O-(1-Carboxyvinyl)-3-phosphoshikimate. Phosphoenolpyruvate + Shikimate 3-phosphate <=> Orthophosphate + 5-O-(1-Carboxyvinyl)-3-phosphoshikimate (R03460, EC 2.5.1.19). Catalysed by 3-phosphoshikimate 1-carboxyvinyltransferase: aroA (QS795_005500).
7) 5-O-(1-Carboxyvinyl)-3-phosphoshikimate => Chorismate. 5-O-(1-Carboxyvinyl)-3-phosphoshikimate <=> Chorismate + Orthophosphate (R01714, EC 4.2.3.5). Catalysed by chorismate synthase: aroC (QS795_010880).

Glycolysis, core module involving three-carbon compounds (module M00002, complete in this genome):
1) Glycerone phosphate <=> D-Glyceraldehyde 3-phosphate. D-Glyceraldehyde 3-phosphate <=> Glycerone phosphate (R01015, EC 5.3.1.1). Catalysed by triosephosphate isomerase (TIM): tpiA (QS795_016970).
2) D-Glyceraldehyde 3-phosphate <=> 3-Phospho-D-glyceroyl phosphate. D-Glyceraldehyde 3-phosphate + Orthophosphate + NAD+ <=> 3-Phospho-D-glyceroyl phosphate + NADH + H+ (R01061, EC 1.2.1.12). Catalysed by glyceraldehyde 3-phosphate dehydrogenase (phosphorylating): gapA (QS795_008985).
3) 3-Phospho-D-glyceroyl phosphate <=> 3-Phospho-D-glycerate. ATP + 3-Phospho-D-glycerate <=> ADP + 3-Phospho-D-glyceroyl phosphate (R01512, EC 2.7.2.3). Catalysed by phosphoglycerate kinase: pgk (QS795_003440).
4) 3-Phospho-D-glycerate <=> 2-Phospho-D-glycerate. 2-Phospho-D-glycerate <=> 3-Phospho-D-glycerate (R01518, EC 5.4.2.11). Catalysed by 2,3-bisphosphoglycerate-dependent phosphoglycerate mutase: gpmA (QS795_004790); 2,3-bisphosphoglycerate-dependent phosphoglycerate mutase: gpmB (QS795_002780).
5) 2-Phospho-D-glycerate <=> Phosphoenolpyruvate. 2-Phospho-D-glycerate <=> Phosphoenolpyruvate + H2O (R00658, EC 4.2.1.11). Catalysed by enolase 1/2/3: eno (QS795_013100).
6) Phosphoenolpyruvate => Pyruvate. ATP + Pyruvate <=> ADP + Phosphoenolpyruvate (R00200, EC 2.7.1.40). Catalysed by pyruvate kinase: pykF (QS795_007075), pyk (QS795_007795).

Pentose phosphate pathway, non-oxidative phase, fructose-6P => ribose-5P (module M00007, complete in this genome):
1) D-Fructose 6-phosphate + D-Glyceraldehyde 3-phosphate <=> D-Erythrose 4-phosphate + D-Xylulose 5-phosphate (R01067, EC 2.2.1.1). Catalysed by transketolase: tkt (QS795_003430).
2) D-Erythrose 4-phosphate + D-Fructose 6-phosphate <=> Sedoheptulose 7-phosphate + D-Glyceraldehyde 3-phosphate. Sedoheptulose 7-phosphate + D-Glyceraldehyde 3-phosphate <=> D-Erythrose 4-phosphate + D-Fructose 6-phosphate (R08575, EC 2.2.1.2). Catalysed by transaldolase: tal (QS795_002855).
3) Sedoheptulose 7-phosphate + D-Glyceraldehyde 3-phosphate <=> D-Ribose 5-phosphate + D-Xylulose 5-phosphate (R01641, EC 2.2.1.1). Catalysed by transketolase: tkt.
4) D-Xylulose 5-phosphate <=> D-Ribulose 5-phosphate. D-Ribulose 5-phosphate <=> D-Xylulose 5-phosphate (R01529, EC 5.1.3.1). Catalysed by ribulose-phosphate 3-epimerase: rpe (QS795_000350).
5) D-Ribulose 5-phosphate <=> D-Ribose 5-phosphate. D-Ribose 5-phosphate <=> D-Ribulose 5-phosphate (R01056, EC 5.3.1.6). Catalysed by ribose 5-phosphate isomerase A: rpiA (QS795_012220).

Ornithine biosynthesis, glutamate => ornithine (module M00028, complete in this genome):
1) L-Glutamate => N-Acetyl-L-glutamate. Acetyl-CoA + L-Glutamate <=> CoA + N-Acetyl-L-glutamate (R00259, EC 2.3.1.1). Catalysed by amino-acid N-acetyltransferase: argA (QS795_013830).
2) N-Acetyl-L-glutamate => N-Acetyl-L-glutamate 5-phosphate. ATP + N-Acetyl-L-glutamate <=> ADP + N-Acetyl-L-glutamate 5-phosphate (R02649, EC 2.7.2.8). Catalysed by acetylglutamate kinase: argB (QS795_016825).
3) N-Acetyl-L-glutamate 5-phosphate => N-Acetyl-L-glutamate 5-semialdehyde. N-Acetyl-L-glutamate 5-semialdehyde + Orthophosphate + NADP+ <=> N-Acetyl-L-glutamate 5-phosphate + NADPH + H+ (R03443, EC 1.2.1.38). Catalysed by N-acetyl-gamma-glutamyl-phosphate reductase: argC (QS795_016830).
4) N-Acetyl-L-glutamate 5-semialdehyde => N-Acetylornithine. Reaction R02283.
5) N-Acetylornithine => L-Ornithine. N-Acetylornithine + H2O <=> Acetate + L-Ornithine (R00669, EC 3.5.1.16). Catalysed by acetylornithine deacetylase: argE (QS795_016835).

Serine biosynthesis, glycerate-3P => serine (module M00020, complete in this genome):
1) 3-Phospho-D-glycerate <=> 3-Phosphonooxypyruvate. 3-Phospho-D-glycerate + NAD+ <=> 3-Phosphonooxypyruvate + NADH + H+ (R01513, EC 1.1.1.95). Catalysed by D-3-phosphoglycerate dehydrogenase / 2-oxoglutarate reductase: serA (QS795_012215).
2) 3-Phosphonooxypyruvate <=> O-Phospho-L-serine. O-Phospho-L-serine + 2-Oxoglutarate <=> 3-Phosphonooxypyruvate + L-Glutamate (R04173, EC 2.6.1.52). Catalysed by phosphoserine aminotransferase: serC (QS795_005495).
3) O-Phospho-L-serine => L-Serine. O-Phospho-L-serine + H2O <=> L-Serine + Orthophosphate (R00582, EC 3.1.3.3). Catalysed by phosphoserine phosphatase: serB (QS795_002730).

Citrate cycle, first carbon oxidation, oxaloacetate => 2-oxoglutarate (module M00010, complete in this genome):
1) Oxaloacetate + Acetyl-CoA => Citrate. Citrate + CoA <=> Acetyl-CoA + H2O + Oxaloacetate (R00351, EC 2.3.3.5). Catalysed by 2-methylcitrate synthase: prpC (QS795_012045).
2) Citrate => Isocitrate. Citrate <=> cis-Aconitate + H2O (R01325, EC 4.2.1.3). Catalysed by aconitate hydratase 2 / 2-methylisocitrate dehydratase: acnB (QS795_012255); aconitate hydratase A / 2-methylisocitrate dehydratase: acnA (QS795_008705). Then: Isocitrate <=> cis-Aconitate + H2O (R01900, EC 4.2.1.3). Catalysed by aconitate hydratase 2 / 2-methylisocitrate dehydratase: acnB; aconitate hydratase A / 2-methylisocitrate dehydratase: acnA. Alternatively: Citrate <=> Isocitrate (R01324, EC 4.2.1.3). Catalysed by aconitate hydratase 2 / 2-methylisocitrate dehydratase: acnB; aconitate hydratase A / 2-methylisocitrate dehydratase: acnA.
3) Isocitrate => 2-Oxoglutarate. Isocitrate + NADP+ <=> Oxalosuccinate + NADPH + H+ (R01899, EC 1.1.1.42). Catalysed by isocitrate dehydrogenase: icd (QS795_009835). Then: Oxalosuccinate <=> 2-Oxoglutarate + CO2 (R00268, EC 1.1.1.42). Catalysed by isocitrate dehydrogenase: icd. Alternatively: Isocitrate + NADP+ <=> 2-Oxoglutarate + CO2 + NADPH + H+ (R00267, EC 1.1.1.42). Catalysed by isocitrate dehydrogenase: icd.

Proline biosynthesis, glutamate => proline (module M00015, complete in this genome):
1) L-Glutamate => L-Glutamyl 5-phosphate. ATP + L-Glutamate <=> ADP + L-Glutamyl 5-phosphate (R00239, EC 2.7.2.11). Catalysed by glutamate 5-kinase: proB (QS795_004085).
2) L-Glutamyl 5-phosphate => L-Glutamate 5-semialdehyde. L-Glutamate 5-semialdehyde + Orthophosphate + NADP+ <=> L-Glutamyl 5-phosphate + NADPH + H+ (R03313, EC 1.2.1.41). Catalysed by glutamate-5-semialdehyde dehydrogenase: proA (QS795_004090).
3) L-Glutamate 5-semialdehyde => (S)-1-Pyrroline-5-carboxylate. L-Glutamate 5-semialdehyde <=> (S)-1-Pyrroline-5-carboxylate + H2O (R03314). Non-enzymatic.
4) (S)-1-Pyrroline-5-carboxylate => L-Proline. L-Proline + NADP+ <=> (S)-1-Pyrroline-5-carboxylate + NADPH + H+ (R01251, EC 1.5.1.2). Catalysed by pyrroline-5-carboxylate reductase: proC (QS795_003930).

Cysteine biosynthesis, serine => cysteine (module M00021, complete in this genome):
1) L-Serine => O-Acetyl-L-serine. L-Serine + Acetyl-CoA <=> O-Acetyl-L-serine + CoA (R00586, EC 2.3.1.30). Catalysed by serine O-acetyltransferase: cysE (QS795_017115).
2) O-Acetyl-L-serine + Hydrogen sulfide => L-Cysteine. O-Acetyl-L-serine + Hydrogen sulfide <=> L-Cysteine + Acetate (R00897, EC 2.5.1.47). Catalysed by cysteine synthase: cysK (QS795_011320).

Phenylalanine biosynthesis, chorismate => phenylpyruvate => phenylalanine (module M00024, complete in this genome):
1) Chorismate <=> Prephenate (R01715, EC 5.4.99.5). Catalysed by chorismate mutase / prephenate dehydratase: pheA (QS795_004210); chorismate mutase / prephenate dehydrogenase: tyrA (QS795_004200).
2) Prephenate => Phenylpyruvate. Prephenate <=> Phenylpyruvate + H2O + CO2 (R01373, EC 4.2.1.51). Catalysed by chorismate mutase / prephenate dehydratase: pheA.
3) Phenylpyruvate => L-Phenylalanine. Reaction R00694.

Isoleucine biosynthesis, pyruvate => 2-oxobutanoate (module M00535, partly present):
1) Pyruvate => (R)-2-Methylmalate. Reaction R07399.
2) (R)-2-Methylmalate => 2-Methylmaleate. (R)-2-Methylmalate <=> 2-Methylmaleate + H2O (R03896, EC 4.2.1.35). Catalysed by 3-isopropylmalate/(R)-2-methylmalate dehydratase large subunit: leuC (QS795_012465); 3-isopropylmalate/(R)-2-methylmalate dehydratase small subunit: leuD (QS795_012470).
3) 2-Methylmaleate => D-erythro-3-Methylmalate. 2-Methylmaleate + H2O <=> D-erythro-3-Methylmalate (R03898, EC 4.2.1.35). Catalysed by 3-isopropylmalate/(R)-2-methylmalate dehydratase large subunit: leuC; 3-isopropylmalate/(R)-2-methylmalate dehydratase small subunit: leuD.
4) D-erythro-3-Methylmalate => 2-Oxobutanoate. 2-Oxobutanoate + CO2 + NADH + H+ <=> D-erythro-3-Methylmalate + NAD+ (R00994, EC 1.1.1.85). Catalysed by 3-isopropylmalate dehydrogenase: leuB (QS795_012460).

Cysteine biosynthesis, methionine => cysteine (module M00609, partly present):
1) L-Methionine => S-Adenosyl-L-methionine. Orthophosphate + Diphosphate + S-Adenosyl-L-methionine <=> ATP + L-Methionine + H2O (R00177, EC 2.5.1.6). Catalysed by S-adenosylmethionine synthetase: metK (QS795_012545).
2) S-Adenosyl-L-methionine => S-Adenosyl-L-homocysteine. Reaction R10404.
3) S-Adenosyl-L-homocysteine => S-Ribosyl-L-homocysteine. S-Adenosyl-L-homocysteine + H2O <=> S-Ribosyl-L-homocysteine + Adenine (R00194, EC 3.2.2.9). Catalysed by adenosylhomocysteine nucleosidase: mtnN (QS795_013130).
4) S-Ribosyl-L-homocysteine => L-Homocysteine. S-Ribosyl-L-homocysteine <=> (S)-4,5-Dihydroxypentane-2,3-dione + L-Homocysteine (R01291, EC 4.4.1.21). Catalysed by S-ribosylhomocysteine lyase: luxS (QS795_004155).
5) L-Homocysteine => L-Cystathionine. Reaction R10305.
6) L-Cystathionine => L-Cysteine. Reaction R01001.

Formaldehyde assimilation, ribulose monophosphate pathway (module M00345, partly present):
1) D-Ribulose 5-phosphate + Formaldehyde <=> D-arabino-Hex-3-ulose 6-phosphate. Reaction R05338.
2) D-arabino-Hex-3-ulose 6-phosphate <=> D-Fructose 6-phosphate. Reaction R05339.
3) D-Fructose 6-phosphate <=> D-Fructose 1,6-bisphosphate. ATP + D-Fructose 6-phosphate <=> ADP + D-Fructose 1,6-bisphosphate (R00756, EC 2.7.1.11). Catalysed by 6-phosphofructokinase 1: pfkA (QS795_016985).
4) D-Fructose 1,6-bisphosphate <=> D-Glyceraldehyde 3-phosphate. D-Fructose 1,6-bisphosphate <=> Glycerone phosphate + D-Glyceraldehyde 3-phosphate (R01068, EC 4.1.2.13). Catalysed by fructose-bisphosphate aldolase, class II: fbaA (QS795_003445).

Arginine biosynthesis, ornithine => arginine (module M00844, partly present):
1) Carbamoyl phosphate + L-Ornithine => L-Citrulline. Carbamoyl phosphate + L-Ornithine <=> Orthophosphate + L-Citrulline (R01398, EC 2.1.3.3). Catalysed by ornithine carbamoyltransferase: argF (QS795_015605).
2) L-Citrulline + L-Aspartate => N-(L-Arginino)succinate. Reaction R01954.
3) N-(L-Arginino)succinate => L-Arginine + Fumarate. N-(L-Arginino)succinate <=> Fumarate + L-Arginine (R01086, EC 4.3.2.1). Catalysed by argininosuccinate lyase: argH (QS795_016815).

Further reactions:
  N-Acetyl-L-citrulline => L-Citrulline. N-Acetyl-L-citrulline + H2O <=> Acetate + L-Citrulline (R09107, EC 3.5.1.16). Catalysed by acetylornithine deacetylase: argE.
  L-Threonine => 2-Oxobutanoate. L-Threonine <=> 2-Oxobutanoate + Ammonia (R00996, EC 4.3.1.19). Catalysed by threonine dehydratase: ilvA (QS795_016415).
  N-(5-Phospho-D-ribosyl)anthranilate <=> 1-(2-Carboxyphenylamino)-1-deoxy-D-ribulose 5-phosphate (R03509, EC 5.3.1.24). Catalysed by indole-3-glycerol phosphate synthase / phosphoribosylanthranilate isomerase: trpCF (QS795_008785).
  1-(2-Carboxyphenylamino)-1-deoxy-D-ribulose 5-phosphate => Indoleglycerol phosphate. 1-(2-Carboxyphenylamino)-1-deoxy-D-ribulose 5-phosphate <=> Indoleglycerol phosphate + CO2 + H2O (R03508, EC 4.1.1.48). Catalysed by indole-3-glycerol phosphate synthase / phosphoribosylanthranilate isomerase: trpCF.
  Indoleglycerol phosphate => L-Tryptophan. L-Serine + Indoleglycerol phosphate <=> L-Tryptophan + D-Glyceraldehyde 3-phosphate + H2O (R02722, EC 4.2.1.20). Catalysed by tryptophan synthase alpha chain: trpA (QS795_008795).
  O-Phospho-L-homoserine => L-Threonine. O-Phospho-L-homoserine + H2O <=> L-Threonine + Orthophosphate (R01466, EC 4.2.3.1). Catalysed by threonine synthase: thrC (QS795_002830).
  Prephenate => 3-(4-Hydroxyphenyl)pyruvate. Prephenate + NAD+ <=> 3-(4-Hydroxyphenyl)pyruvate + CO2 + NADH + H+ (R01728, EC 1.3.1.12). Catalysed by chorismate mutase / prephenate dehydrogenase: tyrA.
  L-Arogenate => L-Phenylalanine. L-Arogenate <=> L-Phenylalanine + H2O + CO2 (R00691, EC 4.2.1.51). Catalysed by chorismate mutase / prephenate dehydratase: pheA.
  D-Ribose 5-phosphate => 5-Phospho-alpha-D-ribose 1-diphosphate. ATP + D-Ribose 5-phosphate <=> AMP + 5-Phospho-alpha-D-ribose 1-diphosphate (R01049, EC 2.7.6.1). Catalysed by ribose-phosphate pyrophosphokinase: prs (QS795_007505).
  3-Methyl-2-oxobutanoic acid => alpha-Isopropylmalate. alpha-Isopropylmalate + CoA <=> Acetyl-CoA + 3-Methyl-2-oxobutanoic acid + H2O (R01213, EC 2.3.3.13). Catalysed by 2-isopropylmalate synthase: leuA (QS795_012455).
  alpha-Isopropylmalate => (2R,3S)-3-Isopropylmalate. (2R,3S)-3-Isopropylmalate <=> alpha-Isopropylmalate (R10170, EC 4.2.1.33). Catalysed by 3-isopropylmalate/(R)-2-methylmalate dehydratase large subunit: leuC; 3-isopropylmalate/(R)-2-methylmalate dehydratase small subunit: leuD.
  (2R,3S)-3-Isopropylmalate => 4-Methyl-2-oxopentanoate. (2R,3S)-3-Isopropylmalate + NAD+ <=> 4-Methyl-2-oxopentanoate + CO2 + NADH + H+ (R10052, EC 1.1.1.85). Catalysed by 3-isopropylmalate dehydrogenase: leuB.
  L-Aspartate => L-Asparagine. ATP + L-Aspartate + Ammonia <=> AMP + Diphosphate + L-Asparagine (R00483, EC 6.3.1.1). Catalysed by aspartate--ammonia ligase: asnA (QS795_000215).
  L-Glutamate => L-Glutamine. ATP + L-Glutamate + Ammonia <=> ADP + Orthophosphate + L-Glutamine (R00253, EC 6.3.1.2). Catalysed by glutamine synthetase: glnA (QS795_001110).
  Glycine <=> L-Serine. 5,10-Methylenetetrahydrofolate + Glycine + H2O <=> Tetrahydrofolate + L-Serine (R00945, EC 2.1.2.1). Catalysed by glycine hydroxymethyltransferase: glyA (QS795_011520).
  L-Serine => Pyruvate. L-Serine <=> Pyruvate + Ammonia (R00220, EC 4.3.1.19). Catalysed by threonine dehydratase: ilvA.
  2-Oxoglutarate <=> L-Glutamate. L-Alanine + 2-Oxoglutarate <=> Pyruvate + L-Glutamate (R00258, EC 2.6.1.2). Catalysed by alanine-synthesizing transaminase: QS795_010665.
  (S)-1-Pyrroline-5-carboxylate => L-Proline. L-Proline + NAD+ <=> (S)-1-Pyrroline-5-carboxylate + NADH + H+ (R01248, EC 1.5.1.2). Catalysed by pyrroline-5-carboxylate reductase: proC.
  O-Phospho-L-serine => L-Cysteine. O-Phospho-L-serine + Hydrogen sulfide <=> L-Cysteine + Orthophosphate (R07274, EC 2.5.1.47). Catalysed by cysteine synthase: cysK.
  O-Acetyl-L-serine => S-Sulfo-L-cysteine. O-Acetyl-L-serine + Thiosulfate <=> S-Sulfo-L-cysteine + Acetate (R03132, EC 2.5.1.144). Catalysed by S-sulfo-L-cysteine synthase (O-acetyl-L-serine-dependent): cysM (QS795_011340).
  L-Histidinol => L-Histidine. L-Histidinol + 2 NAD+ + H2O <=> L-Histidine + 2 NADH + 2 H+ (R01158, EC 1.1.1.23). Catalysed by histidinol dehydrogenase: hisD.

Modules complete in this genome:
  Lysine biosynthesis, DAP dehydrogenase pathway, aspartate => lysine (M00526)
  Valine/isoleucine biosynthesis, pyruvate => valine / 2-oxobutanoate => isoleucine (M00019)
  Serine biosynthesis, glycerate-3P => serine (M00020)
  Cysteine biosynthesis, serine => cysteine (M00021)
  Shikimate pathway, phosphoenolpyruvate + erythrose-4P => chorismate (M00022)
  Phenylalanine biosynthesis, chorismate => phenylpyruvate => phenylalanine (M00024)
  Tyrosine biosynthesis, chorismate => HPP => tyrosine (M00025)
  Histidine biosynthesis, PRPP => histidine (M00026)
  Ornithine biosynthesis, glutamate => ornithine (M00028)
  Citrate cycle, first carbon oxidation, oxaloacetate => 2-oxoglutarate (M00010)
  Glycolysis, core module involving three-carbon compounds (M00002)
  PRPP biosynthesis, ribose-5P => PRPP (M00005)
  Pentose phosphate pathway, non-oxidative phase, fructose-6P => ribose-5P (M00007)
  Proline biosynthesis, glutamate => proline (M00015)
  Lysine biosynthesis, succinyl-DAP pathway, aspartate => lysine (M00016)
  Methionine biosynthesis, aspartate => homoserine => methionine (M00017)
  Threonine biosynthesis, aspartate => homoserine => threonine (M00018)
  Isoleucine biosynthesis, threonine => 2-oxobutanoate => isoleucine (M00570)
  Leucine biosynthesis, 2-oxoisovalerate => 2-oxoisocaproate (M00432)
